One subsystem of VYCS01-draft (chinnyy/Gapseq_sponge_MAGs), a genome-scale metabolic model of an organism or community that the file does not name: 4 reactions and 1 gene.

reaction | equation | compartment | EC | gene rule | PMID
pyruvate:thiamin diphosphate acetaldehydetransferase (decarboxylating) | Pyruvate + TPP + H+ => CO2 + 2-Hydroxyethyl-ThPP | cytosol | 4.1.1.1 | contig_1_1012752_1014416 | -
rxn00544 | TPP + Acetaldehyde <=> 2-Hydroxyethyl-ThPP | cytosol | 4.1.1.1 | contig_1_1012752_1014416 | -
pyruvate carboxy-lyase (acetaldehyde-forming) | Pyruvate + H+ => CO2 + Acetaldehyde | cytosol | 4.1.1.1 | contig_1_1012752_1014416 | -
4-Methyl-2-oxopentanoate decarboxylase | H+ + 4MOP => CO2 + 3-Methylbutanal | cytosol | 4.1.1.1 | contig_1_1012752_1014416 | -

Subsystem: pyruvate fermentation to ethanol II